One subsystem of 1946696.0 (lanl/friendlyNets), a genome-scale metabolic model of Lachnoclostridium sp. UBA6475: 5 reactions and 3 genes.
The model file names no subsystems; reactions are grouped by the subsystem or pathway that their identifiers have in BiGG, VMH, KEGG or MetaCyc, so a group may be only a fragment of its pathway.

1. ammonium-hydroxide:NADP+ oxidoreductase, EC 1.6.6.-, 1.7.1.15, 1.7.1.4
   Nitrite + 3 NADH + 5 H+ → 2 H2O + 3 NAD + NH3  (cytosol)
   Genes: WP_236946162.1

2. ammonia:NAD+ oxidoreductase, EC 1.7.1.10, 1.7.99.1
   H2O + NAD + NH3 ⇌ Hydroxylamine + NADH + 2 H+  (cytosol)
   Genes: WP_065551566.1

3. reduced ferredoxin:dinitrogen oxidoreductase (ATP-hydrolysing), EC 1.18.6.1
   N2 + 16 H2O + 16 ATP + 8 Reducedferredoxin → H2 + 16 ADP + 16 Phosphate + 2 NH3 + 6 H+ + 8 Oxidizedferredoxin  (cytosol)
   Genes: WP_065549851.1

4. Nitrite reductase (NAD(P)H), EC 1.7.1.4
   3 NADPH + 5 H+ + Nitrite → 2 H2O + 3 NADP + NH3  (cytosol)
   Genes: WP_236946162.1

5. carbamate hydro-lyase, EC 3.5.1.110, 4.2.1.104
   Carbamate + 2 H+ → CO2 + NH3  (cytosol)

Subsystem: Nitrogen metabolism